# Cardiolipin Biosynthesis CL(i-14:0/i-16:0/i-13:0/i-14:0) (SMP0063089, PW064048)

Organism: Homo sapiens
Category: Disease

## Description
Cardiolipin (CL) is an important component of the inner mitochondrial membrane where it constitutes about 20% of the total lipid composition. It is essential for the optimal function of numerous enzymes that are involved in mitochondrial energy metabolism. (Wikipedia) Cardiolipin biosynthesis occurs mainly in the mitochondria, but there also exists an alternative synthesis route for CDP-diacylglycerol that takes place in the endoplasmic reticulum. This second route may supplement this pathway. All membrane-localized enzymes are coloured dark green in the image. First, dihydroxyacetone phosphate (or glycerone phosphate) from glycolysis is used by the cytosolic enzyme glycerol-3-phosphate dehydrogenase [NAD(+)] to synthesize sn-glycerol 3-phosphate. Second, the mitochondrial outer membrane enzyme glycerol-3-phosphate acyltransferase esterifies an acyl-group to the sn-1 position of sn-glycerol 3-phosphate to form 1-acyl-sn-glycerol 3-phosphate (lysophosphatidic acid or LPA). Third, the enzyme 1-acyl-sn-glycerol-3-phosphate acyltransferase converts LPA into phosphatidic acid (PA or 1,2-diacyl-sn-glycerol 3-phosphate) by esterifying an acyl-group to the sn-2 position of the glycerol backbone. PA is then transferred to the inner mitochondrial membrane to continue cardiolipin synthesis. Fourth, magnesium-dependent phosphatidate cytidylyltransferase catalyzes the conversion of PA into CDP-diacylglycerol. Fifth, CDP-diacylglycerol--glycerol-3-phosphate 3-phosphatidyltransferase synthesizes phosphatidylglycerophosphate (PGP). Sixth, phosphatidylglycerophosphatase and protein-tyrosine phosphatase dephosphorylates PGP to form phosphatidylglycerol (PG). Last, cardiolipin synthase catalyzes the synthesis of cardiolipin by transferring a phosphatidyl group from a second CDP-diacylglycerol to PG. It requires a divalent metal cation cofactor. Newly synthesized cardiolipins undergo remodeling, a process carried out by the enzyme tafazzin. A mutated tafazzin gene disrupts this post-synthetic remodeling and causes Barth syndrome (BTHS), an X-linked human disease (PMID: 16973164). BTHS patients seem to lack acyl specificity and consequently, many potential cardiolipin species can exist (PMID: 16226238).

## Reactions
1. NADH + Dihydroxyacetone phosphate + Hydrogen Ion => NAD + Glycerol 3-phosphate; catalyst: Glycerol-3-phosphate dehydrogenase [NAD(+)], cytoplasmic (GPD1)
2. Isotetradecanoyl-CoA + Glycerol 3-phosphate => Coenzyme A + LPA(i-14:0/0:0); catalyst: Glycerol-3-phosphate acyltransferase 1, mitochondrial (GPAM)
3. LPA(i-14:0/0:0) + Isohexadecanoyl-CoA => Coenzyme A + PA(i-14:0/i-16:0); catalyst: 1-acyl-sn-glycerol-3-phosphate acyltransferase epsilon (AGPAT5)
4. Cytidine triphosphate + PA(i-14:0/i-16:0) => CDP-DG(i-14:0/i-16:0) + Pyrophosphate; catalyst: Phosphatidate cytidylyltransferase 2 (CDS2); EC 2.7.7.41
5. CDP-DG(i-14:0/i-16:0) + Glycerol 3-phosphate => Cytidine monophosphate + PGP(i-14:0/i-16:0); catalyst: CDP-diacylglycerol--glycerol-3-phosphate 3-phosphatidyltransferase, mitochondrial (PGS1); EC 2.7.8.5
6. Water + PGP(i-14:0/i-16:0) => PG(i-14:0/i-16:0) + Phosphate; catalyst: Phosphatidylglycerophosphatase and protein-tyrosine phosphatase 1 (PTPMT1)
7. PG(i-14:0/i-16:0) + CDP-DG(i-13:0/i-14:0) => Cytidine monophosphate + CL(i-14:0/i-16:0/i-13:0/i-14:0); catalyst: Cardiolipin synthase (CRLS1)

## Linked pathways
Glycolysis via Dihydroxyacetone phosphate

## Proteins
Phosphatidate cytidylyltransferase 2 (CDS2, O95674); Cardiolipin synthase (CRLS1, Q9UJA2); CDP-diacylglycerol--glycerol-3-phosphate 3-phosphatidyltransferase, mitochondrial (PGS1, Q32NB8); Glycerol-3-phosphate acyltransferase 1, mitochondrial (GPAM, Q9HCL2); Glycerol-3-phosphate dehydrogenase [NAD(+)], cytoplasmic (GPD1, P21695); Phosphatidylglycerophosphatase and protein-tyrosine phosphatase 1 (PTPMT1, Q8WUK0); 1-acyl-sn-glycerol-3-phosphate acyltransferase epsilon (AGPAT5, Q9NUQ2)

## Metabolites
CDP-DG(i-13:0/i-14:0); CDP-DG(i-14:0/i-16:0); CL(i-14:0/i-16:0/i-13:0/i-14:0); Coenzyme A; Cytidine monophosphate; Cytidine triphosphate; Dihydroxyacetone phosphate; Glycerol 3-phosphate; Hydrogen Ion; Isohexadecanoyl-CoA; Isotetradecanoyl-CoA; LPA(i-14:0/0:0); NAD; NADH; PA(i-14:0/i-16:0); PG(i-14:0/i-16:0); PGP(i-14:0/i-16:0); Phosphate; Pyrophosphate; Water

## References
PMID 16678169, PMID 21173190, PMID 22409430, PMID 18238778, PMID 16460752, PMID 24549054, PMID 7772607, PMID 14702039, PMID 17974005